AGORA 1.03 Clostridium hathewayi 12489931: Nucleotide salvage pathway
Organism: Clostridium hathewayi 12489931
4 reactions and 4 genes.

1. Adenine Phosphoribosyltransferase, EC 2.4.2.7, 2.4.2.8
   Adenine + 5-Phospho-alpha-D-ribose 1-diphosphate -> AMP + Diphosphate  (cytosol)
   Genes: g.32467.CDS.2283 or g.32467.CDS.5467

2. Guanine Phosphoribosyltransferase, EC 2.4.2.22, 2.4.2.7, 2.4.2.8
   Guanine + 5-Phospho-alpha-D-ribose 1-diphosphate -> GMP + Diphosphate  (cytosol)
   Genes: g.32467.CDS.5260

3. Hypoxanthine Phosphoribosyltransferase (Hypoxanthine), EC 2.4.2.8
   Hypoxanthine + 5-Phospho-alpha-D-ribose 1-diphosphate -> IMP + Diphosphate  (cytosol)
   Genes: g.32467.CDS.5260

4. uracil phosphoribosyltransferase, EC 2.4.2.9
   5-Phospho-alpha-D-ribose 1-diphosphate + uracil -> Diphosphate + UMP  (cytosol)
   Genes: g.32467.CDS.4592

Genes: g.32467.CDS.2283, g.32467.CDS.5467, g.32467.CDS.5260, g.32467.CDS.4592